AGORA2 Escherichia coli TW15901: Sulfur metabolism
Organism: Escherichia coli TW15901
8 reactions and 10 genes.

reaction | equation | compartment | EC | gene rule | PMID
Adenosine phosphosulfate reductase (Menaquinol) | Menaquinol 8 + Phosphoadenosine phosphosulfate → 2 H+ + Menaquinone 8 + adenosine 3,5-bismonophosphate(4-) + Sulfite | cytosol | 1.8.4.8 | 1005562.3.3061_12.peg | -
sulfite reductase (NADPH2) | 5 H+ + 3 NADPH + Sulfite → 3 H2O + Hydrogen sulfide + 3 NADP+ | cytosol | 1.8.1.2 | 1005562.3.3062_14.peg or 1005562.3.3063_15.peg | -
Thiosulfate Sulfurtransferase | hydrogen cyanide + thiosulfate(2-) ⇌ H+ + Sulfite + thiocyanate | cytosol | 2.8.1.1 | BD75_RS05155 | -
Sulfate adenyltransferase | ATP + GTP + H2O + sulfate → 5-adenylyl sulfate(2-) + GDP + phosphate + Diphosphate | cytosol | 2.7.7.4 | BD75_RS08315 and BD75_RS08310 | -
Taurine dioxygenase | 2-Oxoglutarate + O2 + Taurine → Aminoacetaldehyde + CO2 + H+ + Sulfite + Succinate | cytosol | 1.14.11.17 | BD75_RS20495 | -
FMN-dependent monooxygenase taurine | Reduced FMN + O2 + Taurine → Aminoacetaldehyde + FMN + H2O + H+ + Sulfite | cytosol | - | BD75_RS17510 | -
AMP,sulfite:thioredoxin-disulfide oxidoreductase(adenosine-5-phosphosulfate-forming) | H2O + Phosphoadenosine phosphosulfate + Reduced thioredoxin → AMP + 2 H+ + phosphate + Sulfite + Oxidized thioredoxin | cytosol | 1.8.4.10 | BD75_RS08300 and unknown gene | -
Thioredoxin reductase (EC 1.8.1.9) | H+ + NADPH + Oxidized thioredoxin ⇌ NADP+ + Reduced thioredoxin | cytosol | 1.8.1.9 | BD75_RS17765 | -

Genes: 1005562.3.3061_12.peg, BD75_RS08300, BD75_RS08315, BD75_RS08310, 1005562.3.3062_14.peg, 1005562.3.3063_15.peg, BD75_RS20495, BD75_RS17510, BD75_RS05155, BD75_RS17765